Arginine and proline metabolism in Methylobacterium radiotolerans JCM 2831
Subsystem of EMBL GEMs Methylobacterium radiotolerans JCM 2831, a genome-scale metabolic model of Methylobacterium radiotolerans JCM 2831. It holds 34 reactions and 34 genes.
The model file names no subsystems; reactions are grouped by the subsystem or pathway that their identifiers have in BiGG, VMH, KEGG or MetaCyc, so a group may be only a fragment of its pathway.

- N2-Acetyl-L-ornithine + H2O -> Acetate + Ornithine in the cytosol. Acetylornithine deacetylase (EC 3.5.1.16), encoded by argE [WP_012318531_1].
- Carbamoyl phosphate + Ornithine <-> L-Citrulline + H+ + Phosphate in the cytosol. Ornithine carbamoyltransferase (EC 2.1.3.3), encoded by argF [WP_012319285_1].
- L-Aspartate + ATP + L-Citrulline -> AMP + N(omega)-(L-Arginino)succinate + H+ + Diphosphate in the cytosol. Argininosuccinate synthase (EC 6.3.4.5), encoded by MRAD2831_RS35035 [WP_012317616_1].
- N(omega)-(L-Arginino)succinate <-> L-Arginine + Fumarate in the cytosol. Argininosuccinate lyase (EC 4.3.2.1), encoded by MRAD2831_RS35140 [WP_012317637_1] or argH [WP_012321423_1].
- L-Arginine + H+ -> Agmatine + CO2 in the cytosol. Arginine decarboxylase (EC 4.1.1.19), no gene assigned.
- Agmatine + H2O -> Putrescine + Urea in the cytosol. Agmatinase (EC 3.5.3.11), encoded by rocF [WP_012319438_1].
- 2-Oxoglutarate + Putrescine -> 4-Aminobutanal + L-Glutamate in the cytosol. Putrescine Transaminase (EC 2.6.1.82), no gene assigned.
- 4-Aminobutanal + H2O + NAD+ -> 4-Aminobutanoate + 2 H+ + NADH in the cytosol. Aminobutyraldehyde dehydrogenase (EC 1.2.1.3), encoded by MRAD2831_RS32880 [WP_012317198_1] or MRAD2831_RS55520 [WP_012321669_1].
- 4-Aminobutanoate + 2-Oxoglutarate -> L-Glutamate + Succinic semialdehyde in the cytosol. 4-aminobutyrate transaminase (EC 2.6.1.19), encoded by MRAD2831_RS46255 [WP_012319831_1].
- Acetyl-CoA + L-Glutamate -> N-Acetyl-L-glutamate + CoA + H+ in the cytosol. N-acetylglutamate synthase (EC 2.3.1.1), encoded by argJ [WP_012321852_1].
- N-Acetyl-L-glutamate + ATP -> N-Acetyl-L-glutamyl 5-phosphate + ADP in the cytosol. Acetylglutamate kinase (EC 2.7.2.8), encoded by argB [WP_012317957_1].
- N-Acetyl-L-glutamate 5-semialdehyde + NADP+ + Phosphate <-> N-Acetyl-L-glutamyl 5-phosphate + H+ + NADPH in the cytosol. N-acetyl-g-glutamyl-phosphate reductase (EC 1.2.1.38), encoded by argC [WP_012318177_1].
- N2-Acetyl-L-ornithine + 2-Oxoglutarate <-> N-Acetyl-L-glutamate 5-semialdehyde + L-Glutamate in the cytosol. Acetylornithine transaminase (EC 2.6.1.11), encoded by MRAD2831_RS43460 [WP_012319286_1].
- N-Acetyl-L-glutamate 5-semialdehyde + H2O -> Acetate + L-Glutamate 5-semialdehyde in the cytosol. N-acetylornithine deacetylase, encoded by argE [WP_012318531_1].
- L-Glutamate 5-semialdehyde -> 1-Pyrroline-5-carboxylate + H+ + H2O in the cytosol. L-glutamate 5-semialdehyde dehydratase (spontaneous), spontaneous (no gene).
- 1-Pyrroline-5-carboxylate + 2 H2O + NAD+ -> L-Glutamate + H+ + NADH in the cytosol. 1-pyrroline-5-carboxylate dehydrogenase (EC 1.5.1.12), encoded by putA [WP_012320005_1].
- ATP + L-Glutamate -> ADP + L-Glutamate 5-phosphate in the cytosol. Glutamate 5-kinase (EC 2.7.2.11), encoded by proB [WP_012317131_1].
- L-Glutamate 5-phosphate + H+ + NADPH -> L-Glutamate 5-semialdehyde + NADP+ + Phosphate in the cytosol. Glutamate-5-semialdehyde dehydrogenase (EC 1.2.1.41), encoded by MRAD2831_RS32535 [WP_012317130_1].
- L-Glutamate + 2-keto-4-methylthiobutyrate -> 2-Oxoglutarate + L-Methionine in the cytosol. 2-keto-4-methylthiobutyrate transamination (EC 2.6.1.5, 2.6.1.57), encoded by gsiC [WP_012320186_1] or MRAD2831_RS48865 [WP_012320345_1].
- 1-Pyrroline-5-carboxylate + 2 H+ + NADPH -> NADP+ + L-Proline in the cytosol. Pyrroline-5-carboxylate reductase (EC 1.5.1.2), encoded by proC [WP_041372842_1].
- FAD + L-Proline -> 1-Pyrroline-5-carboxylate + FADH2 + H+ in the cytosol. Proline dehydrogenase (EC 1.5.99.8), encoded by putA [WP_012320005_1].
- H+ + NADH + Succinic semialdehyde <-> Gamma-hydroxybutyrate + NAD+ in the cytosol. Gamma-hydroxybutyrate dehydrogenase (NADH) (EC 1.1.1.61), encoded by MRAD2831_RS48125 [WP_012320198_1].
- H2O + NAD+ + Succinic semialdehyde -> 2 H+ + NADH + Succinate in the cytosol. Succinate-semialdehyde dehydrogenase (NAD) (EC 1.2.1.24), encoded by MRAD2831_RS43910 [WP_012319370_1] or MRAD2831_RS48125 [WP_012320198_1] or MRAD2831_RS55520 [WP_012321669_1].
- H2O + NADP+ + Succinic semialdehyde -> 2 H+ + NADPH + Succinate in the cytosol. Succinate-semialdehyde dehydrogenase (NADP) (EC 1.2.1.79), encoded by MRAD2831_RS43910 [WP_012319370_1] or MRAD2831_RS48120 [WP_012320197_1] or MRAD2831_RS55520 [WP_012321669_1] or MRAD2831_RS59320 [WP_012322421_1].
- S-Adenosylmethioninamine + Putrescine -> 5-Methylthioadenosine + H+ + Spermidine in the cytosol. Spermidine synthase (EC 2.5.1.16), encoded by MRAD2831_RS53745 [WP_012321315_1].
- 5-Methylthioadenosine + Phosphate -> Adenine + 5-Methylthio-5-deoxy-D-ribose 1-phosphate in the cytosol. 5  methylthioadenosine phosphorylase (EC 2.4.2.28), encoded by MRAD2831_RS34315 [WP_012317473_1].
- 5-Methylthio-5-deoxy-D-ribose 1-phosphate <-> 5-Methylthio-5-deoxy-D-ribulose 1-phosphate in the cytosol. 5-methylthioribose-1-phosphate isomerase (EC 5.3.1.23), encoded by mtnA [WP_012321047_1].
- 5-Methylthio-5-deoxy-D-ribulose 1-phosphate -> H2O + 2,3-diketo-5-methylthio-1-phosphopentane in the cytosol. 5-Methylthio-5-deoxy-D-ribulose 1-phosphate dehydratase (EC 4.2.1.109), no gene assigned.
- 3 H2O + 2 NAD+ + 2,3-diketo-5-methylthio-1-phosphopentane -> Formate + 4 H+ + 2 NADH + Phosphate + 2-keto-4-methylthiobutyrate in the cytosol. 2,3-diketo-5-methylthio-1-phosphopentane degradation reaction, no gene assigned.
- Ornithine -> Ammonium + L-Proline in the cytosol. Ornithine cyclodeaminase (EC 4.3.1.12), encoded by bhcD [WP_012329917_1].
- H+ + Ornithine -> CO2 + Putrescine in the cytosol. Ornithine Decarboxylase (EC 4.1.1.17), encoded by MRAD2831_RS53790 [WP_012321324_1] or MRAD2831_RS55045 [WP_012321574_1].
- S-Adenosyl-L-methionine + H+ -> S-Adenosylmethioninamine + CO2 in the cytosol. Adenosylmethionine decarboxylase (EC 4.1.1.50), no gene assigned.
- H2O + L-Prolinylglycine -> Glycine + L-Proline in the cytosol. Aminopeptidase (pro-gly), encoded by MRAD2831_RS34775 [WP_012317564_1] or pepN [WP_012319336_1] or MRAD2831_RS49760 [WP_012320519_1].
- 2 ATP + L-Glutamine + H2O + Bicarbonate -> 2 ADP + Carbamoyl phosphate + L-Glutamate + 2 H+ + Phosphate in the cytosol. Carbamoyl-phosphate synthase (glutamine-hydrolysing) (EC 6.3.5.5), encoded by carA [WP_012317577_1] or (carB [WP_012317574_1] and carA [WP_012317577_1]).

Genes: MRAD2831_RS46255, MRAD2831_RS32880, MRAD2831_RS55520, argB, argJ, argE, MRAD2831_RS43460, rocF, argC, MRAD2831_RS34775, pepN, MRAD2831_RS49760, MRAD2831_RS35140, argH, MRAD2831_RS35035, carA, carB, MRAD2831_RS32535, MRAD2831_RS48125, proB, MRAD2831_RS34315, mtnA, argF, bhcD, MRAD2831_RS53790, MRAD2831_RS55045, putA, proC, MRAD2831_RS53745, MRAD2831_RS43910, MRAD2831_RS48120, MRAD2831_RS59320, gsiC, MRAD2831_RS48865